AGORA2 Staphylococcus aureus subsp aureus VRS9: Urea cycle
Organism: Staphylococcus aureus subsp aureus VRS9
6 reactions and 8 genes.

- Acetyl-CoA + L-glutamate => N-acetyl-L-glutamate(2-) + Coenzyme A + proton in the cytosol. N-acetylglutamate synthase (EC 2.3.1.1), encoded by 1116222.3.160_19_1.peg or 1116222.3.160_19_1.peg or 1116222.3.161_19_1.peg or 1116222.3.161_19_1.peg. MetaNetX MNXR30582.
- N(2)-acetyl-L-ornithine + Water <=> Acetate + Ornithine in the cytosol. Acetylornithine deacetylase, reversible (EC 3.5.1.14, 3.5.1.16), encoded by 1116222.3.163.peg or 1116222.3.845.peg. MetaNetX MNXR30607.
- Carbamoyl phosphate + Ornithine <=> L-citrulline + proton + hydrogenphosphate in the cytosol. ornithine carbamoyltransferase (EC 2.1.3.3), encoded by 1116222.3.1056_21.peg or 1116222.3.2573_21.peg. MetaNetX MNXR51003.
- 2-acetamido-5-oxopentanoate + Nicotinamide adenine dinucleotide phosphate + hydrogenphosphate <=> N-acetyl-L-gamma-glutamyl phosphate(3-) + proton + Nicotinamide adenine dinucleotide phosphate - reduced in the cytosol. N-acetyl-g-glutamyl-phosphate reductase (EC 1.2.1.38), encoded by 1116222.3.159.peg. MetaNetX MNXR571.
- L-arginine + Water => Ornithine + Urea in the cytosol. Arginase (EC 3.5.3.1), encoded by MQQ_RS16040. Rhea 20572; KEGG R00551; MetaNetX MNXR95945.
- S-Adenosylmethioninamine + Putrescine => 5-Methylthioadenosine + proton + Spermidine in the cytosol. Spermidine Synthase (EC 2.5.1.16), no gene assigned. KEGG R01920; MetaNetX MNXR95860.

Genes: 1116222.3.160_19_1.peg, 1116222.3.161_19_1.peg, 1116222.3.163.peg, 1116222.3.845.peg, 1116222.3.159.peg, MQQ_RS16040, 1116222.3.1056_21.peg, 1116222.3.2573_21.peg